AGORA 1.03 Lactobacillus plantarum WCFS1: Alanine and aspartate metabolism
Organism: Lactobacillus plantarum WCFS1
9 reactions and 17 genes.

reaction | equation | compartment | EC | gene rule | PMID
ALAR: Alanine Racemase | L-alanine <-> D-alanine | cytosol | 5.1.1.1 | 220668.9.peg.431 | -
ALAALA: D-alanine--D-alanine ligase (EC 6.3.2.4) | 2 D-alanine + ATP -> ADP + D-Alanyl-D-alanine + H+ + phosphate | cytosol | - | 220668.9.peg.1982 | -
ARGSL: Argininosuccinate Lyase | N(omega)-(L-Arginino)succinate <-> L-argininium(1+) + Fumarate | cytosol | 4.3.2.1 | 220668.9.peg.2729 or 220668.9.peg.656 | -
ARGSSr: argininosuccinate synthase, reversible | L-aspartate(1-) + ATP + L-citrulline <-> AMP + N(omega)-(L-Arginino)succinate + H+ + Diphosphate | cytosol | - | 220668.9.peg.655 | -
ASNS1: Asparagine Synthase (Glutamine-Hydrolysing) | L-aspartate(1-) + ATP + L-glutamine + H2O -> AMP + L-asparagine + L-glutamate(1-) + H+ + Diphosphate | cytosol | 6.3.5.4 | 220668.9.peg.2577 or 220668.9.peg.833 | -
r0127: L-Asparagine Amidohydrolase / Cyanoamino Acid Metabolism / Nitrogen Metabolism Ec:3.5.1.1 Ec:3.5.1.38 | L-asparagine + H2O -> L-aspartate(1-) + Ammonium | cytosol | - | 220668.9.peg.2291 | -
ASNS2: asparagine synthetase | L-aspartate(1-) + ATP + Ammonium -> AMP + L-asparagine + H+ + Diphosphate | cytosol | 6.3.1.1, 6.3.5.4 | 220668.9.peg.814 | -
ASPT: L-aspartase | L-aspartate(1-) -> Fumarate + Ammonium | cytosol | 4.3.1.1 | 220668.9.peg.1952 or 220668.9.peg.2368 or 220668.9.peg.2505 or 220668.9.peg.832 | -
ASPTA: Aspartate Transaminase | 2-Oxoglutarate + L-aspartate(1-) <-> L-glutamate(1-) + Oxaloacetate | cytosol | 2.6.1.1 | 220668.9.peg.1182 or 220668.9.peg.1467 or 220668.9.peg.2246 or 220668.9.peg.2303 | -